Coproplasma_stercorigallinarum_corn_gapFilled_adapted (ParkinsonLab/Chicken_microbiome): L-isoleucine biosynthesis II
Organism: an organism or community that the file does not name
16 reactions and 5 genes.

1. L-Leucine:2-oxoglutarate aminotransferase, EC 2.6.1.42
   2-Oxoglutarate + L-Leucine <-> L-Glutamate + 4MOP  (cytosol)
   Genes: k141_239_1213_212

2. L-Valine:2-oxoglutarate aminotransferase, EC 2.6.1.42
   2-Oxoglutarate + L-Valine <-> L-Glutamate + 3-Methyl-2-oxobutanoate  (cytosol)
   Genes: k141_239_1213_212

3. L-Isoleucine:2-oxoglutarate aminotransferase, EC 2.6.1.42
   2-Oxoglutarate + L-Isoleucine <-> L-Glutamate + 3MOP  (cytosol)
   Genes: k141_239_1213_212

4. 2,3-Dihydroxy-3-methylbutanoate hydro-lyase, EC 4.2.1.9
   2,3-Dihydroxy-isovalerate -> H2O + 3-Methyl-2-oxobutanoate  (cytosol)
   Genes: k141_61_988_2610

5. (R)-2-Methylmalate hydro-lyase, EC 4.2.1.35
   D-Citramalate <-> H2O + Citraconate  (cytosol)
   Genes: k141_668_3_1190

6. (R)-2,3-Dihydroxy-3-methylbutanoate hydro-lyase, EC 4.2.1.9
   (2R)-2,3-dihydroxy-3-methylbutanoate -> H2O + 3-Methyl-2-oxobutanoate  (cytosol)
   Genes: k141_61_988_2610

7. pyruvate:pyruvate acetaldehydetransferase (decarboxylating), EC 2.2.1.6, 4.1.3.18
   2 Pyruvate + H+ -> CO2 + ALCTT  (cytosol)
   Genes: k141_947_1415_9

8. 2-Acetolactate pyruvate-lyase (carboxylating), EC 2.2.1.6, 4.1.3.18
   ALCTT + TPP <-> Pyruvate + 2-Hydroxyethyl-ThPP  (cytosol)
   Genes: k141_947_1415_9

9. pyruvate:thiamin diphosphate acetaldehydetransferase (decarboxylating), EC 2.2.1.6, 4.1.3.18
   Pyruvate + H+ + TPP -> CO2 + 2-Hydroxyethyl-ThPP  (cytosol)
   Genes: k141_947_1415_9

10. (S)-2-Aceto-2-hydroxybutanoate pyruvate-lyase (carboxylating), EC 2.2.1.6, 4.1.3.18
   2-Hydroxyethyl-ThPP + 2-Oxobutyrate <-> TPP + 2-Aceto-2-hydroxybutanoate  (cytosol)
   Genes: k141_947_1415_9

11. (S)-2-Acetolactate pyruvate-lyase (carboxylating), EC 2.2.1.6, 4.1.3.18
   TPP + (2S)-2-hydroxy-2-methyl-3-oxobutanoate <-> Pyruvate + 2-Hydroxyethyl-ThPP  (cytosol)
   Genes: k141_947_1415_9

12. pyruvate:2-oxobutanoate acetaldehydetransferase (decarboxylating), EC 2.2.1.6, 4.1.3.18
   Pyruvate + H+ + 2-Oxobutyrate -> CO2 + 2-Aceto-2-hydroxybutanoate  (cytosol)
   Genes: k141_947_1415_9

13. ketol-acid reductoisomerase (2-Acetolactate), EC 1.1.1.86, 1.1.1.89
   H+ + NADPH + 2-Aceto-2-hydroxybutanoate <-> NADP + 2,3-Dihydroxy-3-methylvalerate  (cytosol)
   Genes: k141_649_1488_508

14. (R)-2,3-Dihydroxy-3-methylpentanoate hydro-lyase, EC 4.2.1.9
   2,3-Dihydroxy-3-methylvalerate -> H2O + 3MOP  (cytosol)
   Genes: k141_61_988_2610

15. dihydroxy-acid dehydratase (2,3-dihydroxy-3-methylpentanoate), EC 4.2.1.9
   2,3-Dihydroxy-3-methylvalerate -> H2O + (R)-2-Oxo-3-methylpentanoate  (cytosol)
   Genes: k141_61_988_2610

16. pyruvate:pyruvate acetaldehydetransferase (decarboxylating), EC 2.2.1.6, 4.1.3.18
   2 Pyruvate + H+ -> CO2 + (2S)-2-hydroxy-2-methyl-3-oxobutanoate  (cytosol)
   Genes: k141_947_1415_9

Genes: k141_947_1415_9, k141_239_1213_212, k141_61_988_2610, k141_668_3_1190, k141_649_1488_508